Lactobacillus kunkeei strain LAce (Tjmoutinho/Lactobacillus): Exchange and demand reactions
Organism: Apilactobacillus kunkeei
81 reactions.

Boundary reactions, extracellular, both ways: L-methionine R-oxide; Pb; Glycine; H+; L-alanylglycine; ala-L-Thr-L; ala-L-glu-L; Cd2+; H2O; L-Glutamate; Na+; Cu2+; Cys-Gly; GLCN; NH3; L-Arginine; Ornithine; Glycerol; Gly-Met; Phosphate; L-Methionine; ala-L-asp-L; Gly-Phe; D-Serine; L-Serine; D-Methionine; Butyro-betaine; Gly-Cys; XAN; Gly-Gln; D-Alanine; Mg; L-Lysine; BET; Gly-Tyr; fe3; Mn2+; ARSENOBETAINE; L-Methionine S-oxide; Hg2+; Ala-Leu; gly-asp-L; D-Ribose; HYXN; crotonobetaine; gly-pro-L; Gly-Leu; BIOT; O2; gly-glu-L; Ala-Gln; Uracil; met-L-ala-L; gly-asn-L; K+; Ala-His; Thiamin; CO2; Menaquinone 7; NADP; GMP; 4-Hydroxybenzoate; L-Valine; ocdca; L-Isoleucine; dGTP; Cobinamide; Sulfate; Putrescine; Zn2+; CoA; Ca2+; Spermidine; L-Tryptophan; Riboflavin; Dextrin; Cl-; Heme; Co2+; Folate.

Boundary reactions, cytosol, both ways: Biomass.